One subsystem of target_model_Cluster23_nrps (kaist-sbml/gem), a genome-scale metabolic model of an organism or community that the file does not name: 6 reactions and 10 genes.

reaction | equation | compartment | EC | gene rule | PMID
3-sn-phosphatidate phosphohydrolase | H2O + sphingosine 1-phosphate <=> Phosphate + sphingosine(1+) | cytoplasm | - | SAP1_RS09945 or SAP1_RS38560 | -
Acylneuraminyl hydrolase | GM4 + H2O <=> Galactosylceramide + N-acetylneuraminate + H+ | cytoplasm | - | SAP1_RS29010 or SAP1_RS09750 or SAP1_RS30660 | -
Digalactosylceramide galactohydrolase | D-Galactose + Galactosylceramide <=> digalactosylceramide + H2O | cytoplasm | - | SAP1_RS07870 or SAP1_RS08725 or SAP1_RS05935 or SAP1_RS37435 | -
3-sn-phosphatidate phosphohydrolase | (2S,3R)-2-azaniumyl-3-hydroxyoctadecyl phosphate + H2O <=> sphinganine + Phosphate | cytoplasm | - | SAP1_RS09945 or SAP1_RS38560 | -
3-sn-phosphatidate phosphohydrolase | N-acylsphingosine 1-phosphate + H2O <=> Phosphate + N-Acylsphingosine | cytoplasm | - | SAP1_RS09945 or SAP1_RS38560 | -
beta-D-Galactosyl-1,4-beta-D-glucosylceramide galactohydrolase | H2O + beta-D-Galactosyl-(1->4)-beta-D-glucosyl-(1<->1)-ceramide <=> beta-D-Glucosyl-(1<->1)-ceramide + D-Galactose | cytoplasm | - | SAP1_RS05390 | -

Subsystem: Sphingolipid metabolism